One subsystem of Path2Models BMID000000141921, a genome-scale metabolic model of Butyrivibrio proteoclasticus (strain ATCC 51982 / DSM 14932 / B316): 8 reactions and 5 genes.
The model assigns no subsystems; reactions are grouped by the KEGG pathway of their KEGG reaction, so a group may be only a fragment of its pathway. Arrows are two-way because the pipeline did not curate directions.

reaction | equation | compartment | EC | gene rule | PMID
L-tyrosine:2-oxoglutarate aminotransferase | 2-oxoglutarate + L-tyrosine zwitterion <-> 3-(4-hydroxyphenyl)pyruvate + L-glutamate | intracellular | 2.6.1.1, 2.6.1.5, 2.6.1.57, 2.6.1.9 | bpr_I2631 or bpr_I2391 | -
1,4-dihydroxy-2-naphthoyl-CoA hydrolase | H2O + 1,4-dihydroxy-2-naphthoyl-CoA(4-) <-> H(+) + CoA + 1,4-dihydroxy-2-naphthoate | intracellular | 3.1.2.28 | - | -
4-(2-carboxyphenyl)-4-oxobutanoyl-CoA dehydratase (cyclizing) | H2O + 1,4-dihydroxy-2-naphthoyl-CoA(4-) <-> H(+) + 4-(2'-carboxyphenyl)-4-oxobutyryl-CoA | intracellular | 4.1.3.36 | MetaCyc_GHKV_2521_MONOMER | -
O-Succinylbenzoate:CoA ligase (AMP-forming) | diphosphate(3-) + AMP + 4-(2'-carboxyphenyl)-4-oxobutyryl-CoA <-> CoA + 2-succinatobenzoate + ATP | intracellular | 6.2.1.26 | MetaCyc_GHKV_1526_MONOMER | -
(1R,6R)-6-hydroxy-2-succinylcyclohexa-2,4-diene-1-carboxylate hydrolyase (2-succinylbenzoate-forming) | 2-succinatobenzoate + H2O <-> (1R,6R)-2-(3-carboxylatopropanoyl)-6-hydroxycyclohexa-2,4-diene-1-carboxylate | intracellular | 4.2.1.113 | - | -
2-succinyl-6-hydroxy-2,4-cyclohexadiene-1-carboxylate synthase | (1R,6R)-2-(3-carboxylatopropanoyl)-6-hydroxycyclohexa-2,4-diene-1-carboxylate + pyruvate <-> 2-succinyl-5-enolpyruvyl-6-hydroxy-3-cyclohexene-1-carboxylate | intracellular | 4.2.99.20 | - | -
2-succinyl-5-enolpyruvyl-6-hydroxy-3-cyclohexene-1-carboxylate synthase | H(+) + 2-oxoglutarate + isochorismate(2-) <-> CO(2) + 2-succinyl-5-enolpyruvyl-6-hydroxy-3-cyclohexene-1-carboxylate | intracellular | 2.2.1.9 | - | -
chorismate hydroxymutase | chorismate(2-) <-> isochorismate(2-) | intracellular | 5.4.4.2, 5.4.99.6 | MetaCyc_GHKV_2361_MONOMER | -

Genes: bpr_I2631, bpr_I2391, MetaCyc_GHKV_2521_MONOMER, MetaCyc_GHKV_2361_MONOMER, MetaCyc_GHKV_1526_MONOMER

Subsystem: Ubiquinone and other terpenoid-quinone biosynthesis